One subsystem of AGORA2 Escherichia coli KTE228, a genome-scale metabolic model of Escherichia coli KTE228, version 2.01: 5 reactions and 4 genes.

- Dimethylallyl diphosphate + Isopentenyl diphosphate → Geranyl diphosphate + Diphosphate in the cytosol. Dimethylallyltranstransferase (EC 2.5.1.1), encoded by A17U_RS04045 and unknown gene and A17U_RS12325 and unknown gene.
- Geranyl diphosphate + Isopentenyl diphosphate → Farnesyl diphosphate + Diphosphate in the cytosol. Geranyltranstransferase (EC 2.5.1.10), encoded by (A17U_RS04045 and A17U_RS12325 and unknown genes or A17U_RS04045.
- Farnesyl diphosphate + Isopentenyl diphosphate → 2-trans,6-trans,10-trans-geranylgeranyl diphosphate(3-) + Diphosphate in the cytosol. Farnesyltranstransferase (EC 2.5.1.29), encoded by A17U_RS12325.
- Farnesyl diphosphate + Isopentenyl diphosphate → Diphosphate + trans,trans,cis-Geranylgeranyl diphosphate in the cytosol. Farnesyltranstransferase (Trans, Trans, Cis-Geranylgeranyl Diphosphate-Generating) (EC 2.5.1.-), encoded by A17U_RS05215.
- H+ + NADH + O2 + squalene → (S)-2,3-epoxysqualene + H2O + NAD+ in the cytosol. Squalene epoxidase (nad[c]), encoded by WP_001547048.1.

Genes: A17U_RS04045, A17U_RS12325, A17U_RS05215, WP_001547048.1

Subsystem: Cholesterol metabolism